KBase model GCF_001642655.1: Fatty acid biosynthesis
Organism: Clostridium tyrobutyricum
21 reactions and 16 genes.
The model file names no subsystems; reactions are grouped by the subsystem or pathway that their identifiers have in BiGG, VMH, KEGG or MetaCyc, so a group may be only a fragment of its pathway.

reaction | equation | compartment | EC | gene rule | PMID
biotin-carboxyl-carrier-protein:carbon-dioxide ligase (ADP-forming) | ATP + H2CO3 + Holo-[carboxylase] ⇌ ADP + Phosphate + H+ + Carboxybiotin-carboxyl-carrier protein | cytosol | 6.3.4.14 | accB and CTK_RS05985 and CTK_RS14650 and accC | -
[Acyl-carrier-protein] acetyltransferase | CoA + H+ + hexadecanoyl-acp ⇌ Palmitoyl-CoA + ACP | cytosol | - | fabD | -
Malonyl-CoA:[acyl-carrier-protein] S-malonyltransferase | H+ + Malonyl-CoA + ACP ⇌ CoA + Malonyl-acyl-carrierprotein- | cytosol | 2.3.1.39, 2.3.1.85, 2.3.1.86 | fabD | -
butyryl-[acyl-carrier protein]:malonyl-[acyl-carrier-protein] C-acyltransferase (decarboxylating) | Butyryl-ACP + Malonyl-acyl-carrierprotein- → CO2 + 3-Oxohexanoyl-[acp] + ACP | cytosol | 2.3.1.179, 2.3.1.180, 2.3.1.41 | CTK_RS14685 and fabF and CTK_RS06525 | -
(3R)-3-Hydroxyhexanoyl-[acyl-carrier-protein]:NADP+ oxidoreductase | NADP + D-3-Hydroxyhexanoyl-[acp] ⇌ NADPH + 3-Oxohexanoyl-[acp] | cytosol | 1.1.1.100, 2.3.1.85, 2.3.1.86 | ymfI and CTK_RS12995 and CTK_RS06075 and CTK_RS03290 and CTK_RS07500 and fabG | -
acetyl-CoA:[acyl-carrier-protein] S-acetyltransferase | Acetyl-CoA + ACP ⇌ CoA + Acetyl-ACP | cytosol | 2.3.1.179, 2.3.1.180, 2.3.1.38 | CTK_RS14685 and fabF and CTK_RS06525 | -
Acyl-[acyl-carrier-protein]:malonyl-[acyl-carrier-protein] C-acyltransferase (decarboxylating) | Malonyl-acyl-carrierprotein- + Acetyl-ACP → CO2 + Acetoacetyl-ACP + ACP | cytosol | 2.3.1.179, 2.3.1.180, 2.3.1.41 | CTK_RS14685 and fabF and CTK_RS06525 | -
(3R)-3-Hydroxybutanoyl-[acyl-carrier protein]:NADP+ oxidoreductase | NADP + (R)-3-Hydroxybutanoyl-[acyl-carrier protein] ⇌ NADPH + Acetoacetyl-ACP | cytosol | 1.1.1.100, 2.3.1.85, 2.3.1.86 | ymfI and CTK_RS12995 and CTK_RS06075 and CTK_RS03290 and CTK_RS07500 and fabG | -
hexanoyl-[acyl-carrier protein]:malonyl-[acyl-carrier-protein] C-acyltransferase (decarboxylating) | H+ + Hexanoyl-ACP + Malonyl-acyl-carrierprotein- → CO2 + 3-oxooctanoyl-acp + ACP | cytosol | 2.3.1.179, 2.3.1.180, 2.3.1.41 | CTK_RS14685 and fabF and CTK_RS06525 | -
(3R)-3-Hydroxyoctanoyl-[acyl-carrier-protein]:NADP+ oxidoreductase | NADP + (R)-3-Hydroxyoctanoyl-[acyl-carrier protein] ⇌ NADPH + H+ + 3-oxooctanoyl-acp | cytosol | 1.1.1.100, 2.3.1.85, 2.3.1.86 | ymfI and CTK_RS12995 and CTK_RS06075 and CTK_RS03290 and CTK_RS07500 and fabG | -
Decanoyl-[acyl-carrier protein]:malonyl-[acyl-carrier-protein] C-acyltransferase (decarboxylating) | Decanoyl-ACP + Malonyl-acyl-carrierprotein- → CO2 + 3-oxododecanoyl-acp + ACP | cytosol | 2.3.1.179, 2.3.1.180, 2.3.1.41 | CTK_RS14685 and fabF and CTK_RS06525 | -
(3R)-3-Hydroxydodecanoyl-[acyl-carrier-protein]:NADP+ oxidoreductase | NADP + D-3-Hydroxydodecanoyl-[acp] ⇌ NADPH + 3-oxododecanoyl-acp | cytosol | 1.1.1.100, 2.3.1.85, 2.3.1.86 | ymfI and CTK_RS12995 and CTK_RS06075 and CTK_RS03290 and CTK_RS07500 and fabG | -
dodecanoyl-[acyl-carrier-protein]:malonyl-[acyl-carrier-protein] C-acyltransferase (decarboxylating) | Dodecanoyl-ACP + Malonyl-acyl-carrierprotein- → CO2 + 3-oxotetradecanoyl-acp + ACP | cytosol | 2.3.1.179, 2.3.1.180, 2.3.1.41 | CTK_RS14685 and fabF and CTK_RS06525 | -
(3R)-3-Hydroxytetradecanoyl-[acyl-carrier-protein]:NADP+ oxidoreductase | NADP + HMA ⇌ NADPH + 3-oxotetradecanoyl-acp | cytosol | 1.1.1.100, 2.3.1.85, 2.3.1.86 | ymfI and CTK_RS12995 and CTK_RS06075 and CTK_RS03290 and CTK_RS07500 and fabG | -
Tetradecanoyl-[acyl-carrier protein]:malonyl-[acyl-carrier-protein] C-acyltransferase (decarboxylating) | Myristoyl-ACP + Malonyl-acyl-carrierprotein- → CO2 + 3-oxohexadecanoyl-acp + ACP | cytosol | 2.3.1.179, 2.3.1.180, 2.3.1.41 | CTK_RS14685 and fabF and CTK_RS06525 | -
(3R)-3-Hydroxypalmitoyl-[acyl-carrier-protein]:NADP+ oxidoreductase | NADP + R-3-hydroxypalmitoyl-acyl-carrierprotein- ⇌ NADPH + 3-oxohexadecanoyl-acp | cytosol | 1.1.1.100, 2.3.1.85, 2.3.1.86 | ymfI and CTK_RS12995 and CTK_RS06075 and CTK_RS03290 and CTK_RS07500 and fabG | -
Octanoyl-[acyl-carrier protein]:malonyl-[acyl-carrier-protein] C-acyltransferase (decarboxylating) | Octanoyl-ACP + Malonyl-acyl-carrierprotein- → CO2 + 3-oxodecanoyl-acp + ACP | cytosol | 2.3.1.179, 2.3.1.180, 2.3.1.41 | CTK_RS14685 and fabF and CTK_RS06525 | -
(3R)-3-Hydroxydecanoyl-[acyl-carrier-protein]:NADP+ oxidoreductase | NADP + (R)-3-Hydroxydecanoyl-[acyl-carrier protein] ⇌ NADPH + H+ + 3-oxodecanoyl-acp | cytosol | 1.1.1.100, 2.3.1.85, 2.3.1.86 | ymfI and CTK_RS12995 and CTK_RS06075 and CTK_RS03290 and CTK_RS07500 and fabG | -
fatty-acid--CoA ligase (hexadecenoate), peroxisomal | ATP + CoA + hexadecenoate ⇌ PPi + AMP + Hexadecenoyl-CoA | cytosol | - | CTK_RS03615 | -
Palmitate:CoA ligase (AMP-forming) | ATP + CoA + Palmitate → PPi + AMP + H+ + Palmitoyl-CoA | cytosol | 6.2.1.3 | CTK_RS03615 | -
Acetyl-CoA:carbon-dioxide ligase (ADP-forming) | ATP + Acetyl-CoA + H2CO3 ⇌ ADP + Phosphate + H+ + Malonyl-CoA | cytosol | 6.4.1.2 | CTK_RS06625 | -